# Nucleotide metabolism - Diaphorobacter sp. JS3050
KEGG pathway dij01232
Organism: Diaphorobacter sp. JS3050 (Prokaryotes > Bacteria > Betaproteobacteria > Diaphorobacter)
Genes are placed on KEGG's reference pathway by orthology. The organism may not use every step.
Only part of this genome's gene assignments is listed here.
Class: Pathway map

Guanine ribonucleotide biosynthesis, IMP => GDP,GTP (module M00050, complete in this genome):
Step 1: IMP => Xanthosine 5'-phosphate. IMP + NAD+ + H2O <=> Xanthosine 5'-phosphate + NADH + H+ (R01130, EC 1.1.1.205). Catalysed by IMP dehydrogenase: guaB (HND92_07380).
Step 2: Xanthosine 5'-phosphate => GMP. ATP + Xanthosine 5'-phosphate + Ammonia <=> AMP + Diphosphate + GMP (R01230, EC 6.3.5.2). Catalysed by GMP synthase (glutamine-hydrolysing): guaA (HND92_07385). Alternatively: ATP + Xanthosine 5'-phosphate + L-Glutamine + H2O <=> AMP + Diphosphate + GMP + L-Glutamate (R01231, EC 6.3.5.2). Catalysed by GMP synthase (glutamine-hydrolysing): guaA.
Step 3: GMP <=> GDP. ATP + GMP <=> ADP + GDP (R00332, EC 2.7.4.8). Catalysed by guanylate kinase: gmk (HND92_05620).
Step 4: GDP <=> GTP. ATP + GDP <=> ADP + GTP (R00330, EC 2.7.4.6). Catalysed by nucleoside-diphosphate kinase: ndk (HND92_06690).

Adenine ribonucleotide biosynthesis, IMP => ADP,ATP (module M00049, complete in this genome):
Step 1: IMP => N6-(1,2-Dicarboxyethyl)-AMP. Reaction R01135.
Step 2: N6-(1,2-Dicarboxyethyl)-AMP => AMP. N6-(1,2-Dicarboxyethyl)-AMP <=> Fumarate + AMP (R01083, EC 4.3.2.2). Catalysed by adenylosuccinate lyase: purB (HND92_18300).
Step 3: AMP <=> ADP. ATP + AMP <=> 2 ADP (R00127, EC 2.7.4.3). Catalysed by adenylate kinase: adk (HND92_08560).
Step 4: ADP <=> ATP. ATP + NDP <=> ADP + Nucleoside triphosphate (R00331, EC 2.7.4.6). Catalysed by nucleoside-diphosphate kinase: ndk.

Pyrimidine deoxyribonucleotide biosynthesis, UDP => dTTP (module M00938, complete in this genome):
Step 1: UDP <=> dUDP. Reaction R02018.
Step 2: dUDP <=> dUTP. ATP + dUDP <=> ADP + dUTP (R02331, EC 2.7.4.6). Catalysed by nucleoside-diphosphate kinase: ndk.
Step 3: dUTP => dUMP. dUTP + H2O <=> dUMP + Diphosphate (R02100, EC 3.6.1.23). Catalysed by dUTP diphosphatase: dut (HND92_05910).
Step 4: dUMP => dTMP. Reaction R02101 or R06613.
Step 5: dTMP => dTDP. Reaction R02094.
Step 6: dTDP <=> dTTP. ATP + dTDP <=> ADP + dTTP (R02093, EC 2.7.4.6). Catalysed by nucleoside-diphosphate kinase: ndk.

Deoxyribonucleotide biosynthesis, ADP/GDP/CDP/UDP => dATP/dGTP/dCTP/dUTP (module M00053, partly present):
Step 1: ADP => dADP. Reaction R02017.
Step 2: dADP <=> dATP. ATP + dADP <=> ADP + dATP (R01137, EC 2.7.4.6). Catalysed by nucleoside-diphosphate kinase: ndk.
Step 3: New starting compound: GDP => dGDP. Reaction R02019.
Step 4: dGDP <=> dGTP. ATP + dGDP <=> ADP + dGTP (R01857, EC 2.7.4.6). Catalysed by nucleoside-diphosphate kinase: ndk.
Step 5: New starting compound: CDP => dCDP. Reaction R02024.
Step 6: dCDP <=> dCTP. ATP + dCDP <=> ADP + dCTP (R02326, EC 2.7.4.6). Catalysed by nucleoside-diphosphate kinase: ndk.
Step 7: New starting compound: UDP <=> dUDP. Reaction R02018.
Step 8: dUDP <=> dUTP. Reaction R02331 (ndk), as in step 2 of module M00938.

Adenine ribonucleotide degradation, AMP => Urate (module M00958, partly present):
Step 1: AMP => IMP. Reaction R00181.
Step 2: IMP => Inosine. IMP + H2O <=> Inosine + Orthophosphate (R01126, EC 3.1.3.5). Catalysed by 5'/3'-nucleotidase: surE (HND92_06660); 5'-nucleotidase / UDP-sugar diphosphatase: HND92_04695.
Step 3: From the substrate of step 1: AMP => Adenosine. AMP + H2O <=> Adenosine + Orthophosphate (R00183, EC 3.1.3.5). Catalysed by 5'/3'-nucleotidase: surE; 5'-nucleotidase / UDP-sugar diphosphatase: HND92_04695.
Step 4: Adenosine => Inosine. Adenosine + H2O <=> Inosine + Ammonia (R01560, EC 3.5.4.4). Catalysed by purine-nucleoside/S-methyl-5'-thioadenosine phosphorylase / adenosine deaminase: pgeF (HND92_09275).
Step 5: Inosine <=> Hypoxanthine. Inosine + Orthophosphate <=> Hypoxanthine + alpha-D-Ribose 1-phosphate (R01863, EC 2.4.2.1). Catalysed by purine-nucleoside/S-methyl-5'-thioadenosine phosphorylase / adenosine deaminase: pgeF.
Step 6: Hypoxanthine => Xanthine. Reaction R01768 or R01769.
Step 7: Xanthine => Urate. Reaction R02103 or R02107.

Guanine ribonucleotide degradation, GMP => Urate (module M00959, partly present):
Step 1: GMP => Guanosine. GMP + H2O <=> Guanosine + Orthophosphate (R01227, EC 3.1.3.5). Catalysed by 5'/3'-nucleotidase: surE; 5'-nucleotidase / UDP-sugar diphosphatase: HND92_04695.
Step 2: Guanosine <=> Guanine. Guanosine + Orthophosphate <=> Guanine + alpha-D-Ribose 1-phosphate (R02147, EC 2.4.2.1). Catalysed by purine-nucleoside/S-methyl-5'-thioadenosine phosphorylase / adenosine deaminase: pgeF.
Step 3: Guanine => Xanthine. Guanine + H2O <=> Xanthine + Ammonia (R01676, EC 3.5.4.3). Catalysed by guanine deaminase: guaD (HND92_06510).
Step 4: Xanthine => Urate. Reaction R02103 or R02107.

Further reactions:
- UDP <=> UTP. ATP + UDP <=> ADP + UTP (R00156, EC 2.7.4.6). Catalysed by nucleoside-diphosphate kinase: ndk.
- CTP <=> CDP. ATP + CDP <=> ADP + CTP (R00570, EC 2.7.4.6). Catalysed by nucleoside-diphosphate kinase: ndk.
- dGMP => Deoxyguanosine. dGMP + H2O <=> Deoxyguanosine + Orthophosphate (R01968, EC 3.1.3.5). Catalysed by 5'/3'-nucleotidase: surE; 5'-nucleotidase / UDP-sugar diphosphatase: HND92_04695.
- dGMP <=> dGDP. ATP + dGMP <=> ADP + dGDP (R02090, EC 2.7.4.8). Catalysed by guanylate kinase: gmk.
- Uracil => UMP. UMP + Diphosphate <=> Uracil + 5-Phospho-alpha-D-ribose 1-diphosphate (R00966, EC 2.4.2.9). Catalysed by uracil phosphoribosyltransferase: upp (HND92_10785); pyrimidine operon attenuation protein / uracil phosphoribosyltransferase: pyrR (HND92_16005).
- UMP => Uridine. UMP + H2O <=> Uridine + Orthophosphate (R00963, EC 3.1.3.5). Catalysed by 5'/3'-nucleotidase: surE; 5'-nucleotidase / UDP-sugar diphosphatase: HND92_04695.
- CMP => Cytidine. CMP + H2O <=> Cytidine + Orthophosphate (R00511, EC 3.1.3.5). Catalysed by 5'/3'-nucleotidase: surE; 5'-nucleotidase / UDP-sugar diphosphatase: HND92_04695.
- dUMP => Deoxyuridine. dUMP + H2O <=> Deoxyuridine + Orthophosphate (R02102, EC 3.1.3.5). Catalysed by 5'/3'-nucleotidase: surE; 5'-nucleotidase / UDP-sugar diphosphatase: HND92_04695.
- dCMP => Deoxycytidine. dCMP + H2O <=> Deoxycytidine + Orthophosphate (R01664, EC 3.1.3.5). Catalysed by 5'/3'-nucleotidase: surE; 5'-nucleotidase / UDP-sugar diphosphatase: HND92_04695.
- dTMP => Thymidine. dTMP + H2O <=> Thymidine + Orthophosphate (R01569, EC 3.1.3.5). Catalysed by 5'/3'-nucleotidase: surE; 5'-nucleotidase / UDP-sugar diphosphatase: HND92_04695.
- dTTP => dTMP. dTTP + H2O <=> dTMP + Diphosphate (R11323, EC 3.6.1.-). Catalysed by nucleoside triphosphate pyrophosphatase: maf (HND92_10725).
- Adenosine <=> Adenine. Adenosine + Orthophosphate <=> Adenine + alpha-D-Ribose 1-phosphate (R01561, EC 2.4.2.1). Catalysed by purine-nucleoside/S-methyl-5'-thioadenosine phosphorylase / adenosine deaminase: pgeF.
- Xanthosine 5'-phosphate => Xanthosine. Xanthosine 5'-phosphate + H2O <=> Xanthosine + Orthophosphate (R02719, EC 3.1.3.5). Catalysed by 5'/3'-nucleotidase: surE; 5'-nucleotidase / UDP-sugar diphosphatase: HND92_04695.
- UTP => UMP. UTP + H2O <=> UMP + Diphosphate (R00662, EC 3.6.1.-). Catalysed by nucleoside triphosphate pyrophosphatase: maf.
- CTP => CMP. CTP + H2O <=> CMP + Diphosphate (R00515, EC 3.6.1.-). Catalysed by nucleoside triphosphate pyrophosphatase: maf.
- XTP => Xanthosine 5'-phosphate. XTP + H2O <=> Xanthosine 5'-phosphate + Diphosphate (R02720, EC 3.6.1.66). Catalysed by XTP/dITP diphosphohydrolase: rdgB (HND92_05595).
- dIDP <=> dITP. ATP + dIDP <=> ADP + dITP (R03530, EC 2.7.4.6). Catalysed by nucleoside-diphosphate kinase: ndk.
- dITP => 2'-Deoxyinosine 5'-phosphate. dITP + H2O <=> 2'-Deoxyinosine 5'-phosphate + Diphosphate (R03531, EC 3.6.1.66). Catalysed by XTP/dITP diphosphohydrolase: rdgB.
- 2'-Deoxyinosine 5'-phosphate => Deoxyinosine. 2'-Deoxyinosine 5'-phosphate + H2O <=> Deoxyinosine + Orthophosphate (R12958, EC 3.1.3.5). Catalysed by 5'/3'-nucleotidase: surE; 5'-nucleotidase / UDP-sugar diphosphatase: HND92_04695.
- IDP <=> ITP. ATP + IDP <=> ADP + ITP (R00722, EC 2.7.4.6). Catalysed by nucleoside-diphosphate kinase: ndk.
- dAMP <=> dADP. ATP + dAMP <=> ADP + dADP (R01547, EC 2.7.4.3). Catalysed by adenylate kinase: adk.
- dAMP => Deoxyadenosine. dAMP + H2O <=> Deoxyadenosine + Orthophosphate (R02088, EC 3.1.3.5). Catalysed by 5'/3'-nucleotidase: surE; 5'-nucleotidase / UDP-sugar diphosphatase: HND92_04695.

Modules complete in this genome:
- Adenine ribonucleotide biosynthesis, IMP => ADP,ATP (M00049)
- Guanine ribonucleotide biosynthesis, IMP => GDP,GTP (M00050)
- Pyrimidine deoxyribonucleotide biosynthesis, UDP => dTTP (M00938)
